Fructose and mannose metabolism in Gardnerella vaginalis
Subsystem of 2702.483 (emmamglass/bacterialvaginosis_interactions), a genome-scale metabolic model of Gardnerella vaginalis. It holds 6 reactions and 6 genes.
The model file names no subsystems; reactions are grouped by the subsystem or pathway that their identifiers have in BiGG, VMH, KEGG or MetaCyc, so a group may be only a fragment of its pathway.
Identifiers like gvh:HMPREF9231_0350 are KEGG genes, often of other species, which seem to stand in for this genome's matching genes.

reaction | equation | compartment | EC | gene rule | PMID
ATP:D-fructose 6-phosphotransferase | ATP + D-Fructose ⇌ 6-O-phosphonato-beta-D-fructofuranose + ADP + H+ | cytosol | 2.7.1.1, 2.7.1.4 | gvh:HMPREF9231_0350 | -
L-Fuculose-1-Phosphate Lactaldehyde-Lyase | L-Fuculose1-phosphate ⇌ Glycerone-phosphate + L-Lactaldehyde | cytosol | 4.1.2.17 | rpne:NCTC8284_00979 | -
D-Fructose 1-phosphate D-glyceraldehyde-3-phosphate-lyase | D-fructose-1-phosphate ⇌ D-Glyceraldehyde + Glycerone-phosphate | cytosol | 4.1.2.13 | gvg:HMPREF0421_20056 | -
L-fucose:NAD+ 1-oxidoreductase | L-Fucose + NAD ⇌ L-Fucono-1,5-lactone + NADH + H+ | cytosol | 1.1.1.122 | gvg:HMPREF0421_20694 | -
Mannose-1-Phosphate Guanylyltransferase | D-Mannose1-phosphate + GTP → GDP-mannose + PPi | cytosol | 2.7.7.13 | ful:C4N20_04100 | -
D-Mannose 6-phosphate 1,6-phosphomutase | D-Mannose1-phosphate ⇌ D-mannose-6-phosphate | cytosol | 5.4.2.8 | actz:CWT12_07370 | -